ethylene glycol degradation in an organism or community that the file does not name
Subsystem of filtered-Reactions.tbl (DriesClose/Validation-PaRMMoSaHN), a genome-scale metabolic model of an organism or community that the file does not name. It holds 6 reactions and 7 genes.

1. 1,2-Ethanediol:NAD+ oxidoreductase, EC 1.1.1.77
   NAD + 1,2-Ethanediol <=> H+ + NADH + Glycolaldehyde  (cytosol)
   Genes: HFBJIN_01535 or HFBJIN_10030 or HFBJIN_23140

2. glycolaldehyde:NAD+ oxidoreductase, EC 1.2.1.21
   H2O + NAD + Glycolaldehyde <=> 2 H+ + NADH + Glycolate  (cytosol)
   Genes: HFBJIN_04055 or HFBJIN_11770 or HFBJIN_13430 or HFBJIN_25270

3. Propane-1,2-diol:NAD+ oxidoreductase, EC 1.1.1.77
   NAD + 1,2-Propanediol <=> H+ + NADH + L-Lactaldehyde  (cytosol)
   Genes: HFBJIN_01535 or HFBJIN_10030 or HFBJIN_23140

4. (S)-lactaldehyde:NAD+ oxidoreductase, EC 1.2.1.21
   H2O + NAD + L-Lactaldehyde => 2 H+ + NADH + L-Lactate  (cytosol)
   Genes: HFBJIN_04055 or HFBJIN_11770 or HFBJIN_13430 or HFBJIN_25270

5. (S)-Propane-1,2-diol:NAD+ oxidoreductase, EC 1.1.1.77
   NAD + (2S)-propane-1,2-diol <=> H+ + NADH + L-Lactaldehyde  (cytosol)
   Genes: HFBJIN_01535 or HFBJIN_10030 or HFBJIN_23140

6. (R)-Propane-1,2-diol:NAD+ oxidoreductase, EC 1.1.1.77
   NAD + (R)-1,2-Propanediol <=> H+ + NADH + D-Lactaldehyde  (cytosol)
   Genes: HFBJIN_01535 or HFBJIN_10030 or HFBJIN_23140

Genes: HFBJIN_04055, HFBJIN_11770, HFBJIN_13430, HFBJIN_25270, HFBJIN_01535, HFBJIN_10030, HFBJIN_23140